Pathway: Amino sugar and nucleotide sugar metabolism - Dietzia sp. DQ12-45-1b
KEGG pathway did00520
Organism: Dietzia sp. DQ12-45-1b (Prokaryotes > Bacteria > Actinomycetota > Dietzia)
Projected from a reference pathway through KEGG orthologs, so not all of it need apply to this organism.
Only part of this genome's gene assignments is listed here.
Class: Metabolism > Glycan biosynthesis and metabolism

[Reactions]
- D-Mannose 6-phosphate <=> D-Mannose 1-phosphate (R01818, EC 5.4.2.8). Catalysed by phosphomannomutase: GJR88_01436, GJR88_01476.

[Modules complete in this genome]
- GDP-Man biosynthesis, Fru-6P => GDP-Man (M01000)
